iATCC19606 (hzauzqy/Exogenous-Nutrients): Metabolic pathways ///
Organism: an organism or community that the file does not name
4 reactions and 6 genes.

1. L-Cysteine:2-oxoglutarate aminotransferase, EC 2.6.1.1, 2.6.1.3
   Mercaptopyruvate + L-Glutamate → 2-Oxoglutarate + L-Cysteine  (cytoplasm)
   Genes: COBRAProtein112 [PROKKA_02062]

2. O-Acetyl-L-homoserine acetate-lyase (L-homocysteine forming), EC 2.5.1.49
   Thiosulfate + Thioredoxin + O-Acetyl-L-homoserine + H+ ⇌ Sulfite + Acetate + Thioredoxin disulfide + L-Homocysteine  (cytoplasm)
   Genes: COBRAProtein299 [PROKKA_01420]

3. L-2,4-diaminobutyrate decarboxylase, EC 4.1.1.-
   L-Dopachrome ⇌ 5,6-Dihydroxyindole + CO2  (cytoplasm)
   Genes: COBRAProtein54 [PROKKA_02118]

4. 4'-phosphopantetheinyl transferase, EC 2.7.8.-
   CMP-2-aminoethylphosphonate + N-Acylsphingosine ⇌ CMP + Ceramide 2-aminoethylphosphonate  (cytoplasm)
   Genes: COBRAProtein641 [PROKKA_02178] or COBRAProtein639 [PROKKA_00611] or COBRAProtein640 [PROKKA_00984]

Genes: COBRAProtein112, COBRAProtein299, COBRAProtein54, COBRAProtein641, COBRAProtein639, COBRAProtein640